Phospholipid Biosynthesis CL(15:0/10:0/15:0/10:0) (SMP0656010)

Organism: Plesiomonas shigelloides 302-73
Category: Metabolite Pathway / Metabolic
Propagated by homology from SMP0001820

Summary:
Phospholipids are membrane components in E. coli. The major phospholipids of E. coli are phosphatidylethanolamine, phosphatidylglycerol, and cardiolipin. All phospholipids contain sn-glycerol-3-phosphate esterified with fatty acids at the sn-1 and sn-2 positions. The reaction starts from a glycerone phosphate (dihydroxyacetone phosphate) produced in glycolysis. The glycerone phosphate is transformed into an sn-glycerol 3-phosphate (glycerol 3 phosphate) by NADPH-driven glycerol-3-phosphate dehydrogenase. sn-Glycerol 3-phosphate is transformed to a 1-acyl-sn-glycerol 3-phosphate (lysophosphatidic acid). This can be achieved by an sn-glycerol-3-phosphate acyltransferase that interacts either with a long-chain acyl-CoA or with an acyl-[acp]. The 1-acyl-sn-glycerol 3-phosphate is transformed into a 1,2-diacyl-sn-glycerol 3-phosphate (phosphatidic acid) through a 1-acylglycerol-3-phosphate O-acyltransferase. This compound is then converted into a CPD-diacylglycerol through a CTP phosphatidate cytididyltransferase. CPD-diacylglycerol can be transformed either into an L-1-phosphatidylserine or an L-1-phosphatidylglycerol-phosphate through a phosphatidylserine synthase or a phosphatidylglycerophosphate synthase, respectively. The L-1-phosphatidylserine transforms into L-1-phosphatidylethanolamine through a phosphatidylserine decarboxylase. On the other hand, L-1-phosphatidylglycerol-phosphate gets transformed into an L-1-phosphatidyl-glycerol through a phosphatidylglycerophosphatase. These 2 products combine to produce a cardiolipin and an ethanolamine. The L-1 phosphatidyl-glycerol can also interact with cardiolipin synthase resulting in a glycerol and a cardiolipin.